Vitamin B2 metabolism in Streptococcus sanguinis SK678
Subsystem of AGORA2 Streptococcus sanguinis SK678, a genome-scale metabolic model of Streptococcus sanguinis SK678, version 2.01. It holds 6 reactions and 12 genes.

1. Ferroxidase, EC 1.16.3.1
   4 Fe2+ + 4 H+ + O2 -> 4 Fe3+ + 2 H2O  (cytosol)
   Genes: HMPREF9392_RS07175
   MetaNetX MNXR2250

2. GTP diphosphokinase, EC 2.7.6.5
   ATP + GTP -> AMP + Guanosine 3-diphosphate 5-triphosphate + H+  (cytosol)
   Genes: HMPREF9392_RS00475 or (DQM63_RS08575 [WP_002899719.1] or HMPREF9392_RS04580 or HMPREF9392_RS01975 or DQM63_RS10280 [WP_002901641.1] or WP_002900311.1)
   MetaNetX MNXR69192

3. 5-Nucleotidase (dTMP), EC 3.1.3.35, 3.1.3.5, 3.1.3.89
   H2O + NMN -> phosphate + N-Ribosylnicotinamide  (cytosol)
   Genes: HMPREF9392_RS04440
   MetaNetX MNXR15016

4. Riboflavin Kinase, EC 2.7.1.26
   ATP + Riboflavin -> ADP + FMN + H+  (cytosol)
   Genes: 888819.3.1044_17_19.peg
   KEGG R00549; MetaNetX MNXR103429

5. FMN Adenylyltransferase, EC 2.7.7.2
   ATP + FMN + H+ -> FAD + Diphosphate  (cytosol)
   Genes: 888819.3.1044_17_19.peg
   Rhea 17240; KEGG R00161; MetaNetX MNXR95501

6. FMN reductase, EC 1.5.1.29
   FMN + H+ + NADH -> Reduced FMN + NAD+  (cytosol)
   Genes: WP_002902880.1 or WP_002903057.1 or DQM63_RS05515 [WP_002900396.1]
   MetaNetX MNXR69003